Valine, leucine, and isoleucine metabolism in Enterococcus faecium E0269
Subsystem of AGORA2 Enterococcus faecium E0269, a genome-scale metabolic model of Enterococcus faecium E0269, version 2.01. It holds 7 reactions and 4 genes.

1. pyruvatethiamin diphosphate acetaldehydetransferase, EC 2.2.1.6
   H+ + Pyruvate + Thiamine diphosphate -> CO2 + Hydroxy ethyl Thiamin diphosphate  (cytosol)
   Genes: OGE_RS07195 or (OGE_RS10490 and OGE_RS10485)

2. Isoleucine Transaminase, EC 2.6.1.42
   2-Oxoglutarate + L-isoleucine <-> 3-methyl-2-oxopentanoate + L-glutamate  (cytosol)
   Genes: 1138883.3.998_18.peg

3. 2-oxoisovalerate dehydrogenase (acylating; 3-methyl-2-oxopentanoate), EC 1.2.1.25
   3-methyl-2-oxopentanoate + CoA + NAD+ -> 2-methylbutanoyl-CoA(4-) + CO2 + NADH  (cytosol)

4. Leucine Transaminase, EC 2.6.1.42, 2.6.1.6, 2.6.1.67
   2-Oxoglutarate + L-leucine <-> 4-methyl-2-oxopentanoate + L-glutamate  (cytosol)
   Genes: 1138883.3.998_18.peg

5. 2-oxoisovalerate dehydrogenase (acylating; 4-methyl-2-oxopentaoate), EC 1.2.1.25
   4-methyl-2-oxopentanoate + CoA + NAD+ <-> CO2 + Isovaleryl-CoA + NADH  (cytosol)

6. Valine Transaminase, EC 2.6.1.42, 2.6.1.6
   2-Oxoglutarate + L-valine <-> 3-methyl-2-oxobutanoate + L-glutamate  (cytosol)
   Genes: 1138883.3.998_18.peg

7. Lipoamide synthase, EC 1.2.4.1
   S-Acetyldihydrolipoamide + Thiamine diphosphate -> Hydroxy ethyl Thiamin diphosphate + lipoamide  (cytosol)
   Genes: OGE_RS10490 and OGE_RS10485

Genes: OGE_RS07195, OGE_RS10490, OGE_RS10485, 1138883.3.998_18.peg